Ether lipid metabolism in Coxiella burnetii RSA 331
Subsystem of 360115.5 (emmamglass/PATHGENN), a genome-scale metabolic model of Coxiella burnetii RSA 331. It holds 3 reactions and 3 genes.
The model file names no subsystems; reactions are grouped by the subsystem or pathway that their identifiers have in BiGG, VMH, KEGG or MetaCyc, so a group may be only a fragment of its pathway.
Gene identifiers with a prefix, such as cbu:CBU_0489, appear to be sequence matches in KEGG and can belong to other species.

- 1-Radyl-2-acyl-sn-glycero-3-phosphocholine + H2O <=> 1-Alkyl-sn-glycero-3-phosphocholine + Carboxylic acid + H+ in the cytosol. Plasmanylcholine 2-acylhydrolase (EC 3.1.1.4), encoded by cbu:CBU_0489.
- Plasmenylethanolamine + H2O <=> 1-Alkenylglycerophosphoethanolamine + Carboxylic acid + H+ in the cytosol. Plasmenylethanolamine 2-acylhydrolase (EC 3.1.1.4), encoded by cbu:CBU_0489.
- H2O + Plasmenylethanolamine <=> Aminoethanol + 2-Acyl-1-(1-alkenyl)-sn-glycero-3-phosphate + H+ in the cytosol. R07385 (EC 3.1.4.4), encoded by dex:HWD60_04795 or cbu:CBU_0968.

Genes: cbu:CBU_0489, dex:HWD60_04795, cbu:CBU_0968